# Cardiolipin Biosynthesis CL(18:1(9Z)/22:5(4Z,7Z,10Z,13Z,16Z)/20:3(11Z,14Z,17Z)/20:2(11Z,14Z)) (SMP0293469)

Organism: Mus musculus
Category: Metabolite Pathway / Metabolic

## Description
Cardiolipin (CL) is an important component of the inner mitochondrial membrane where it constitutes about 20% of the total lipid composition. It is essential for the optimal function of numerous enzymes that are involved in mitochondrial energy metabolism (Wikipedia). Cardiolipin biosynthesis occurs mainly in the mitochondria, but there also exists an alternative synthesis route for CDP-diacylglycerol that takes place in the endoplasmic reticulum. This second route may supplement this pathway. All membrane-localized enzymes are coloured dark green in the image. First, dihydroxyacetone phosphate (or glycerone phosphate) from glycolysis is used by the cytosolic enzyme glycerol-3-phosphate dehydrogenase [NAD(+)] to synthesize sn-glycerol 3-phosphate. Second, the mitochondrial outer membrane enzyme glycerol-3-phosphate acyltransferase esterifies an acyl-group to the sn-1 position of sn-glycerol 3-phosphate to form 1-acyl-sn-glycerol 3-phosphate (lysophosphatidic acid or LPA). Third, the enzyme 1-acyl-sn-glycerol-3-phosphate acyltransferase converts LPA into phosphatidic acid (PA or 1,2-diacyl-sn-glycerol 3-phosphate) by esterifying an acyl-group to the sn-2 position of the glycerol backbone. PA is then transferred to the inner mitochondrial membrane to continue cardiolipin synthesis. Fourth, magnesium-dependent phosphatidate cytidylyltransferase catalyzes the conversion of PA into CDP-diacylglycerol. Fifth, CDP-diacylglycerol--glycerol-3-phosphate 3-phosphatidyltransferase synthesizes phosphatidylglycerophosphate (PGP). Sixth, phosphatidylglycerophosphatase and protein-tyrosine phosphatase dephosphorylates PGP to form phosphatidylglycerol (PG). Last, cardiolipin synthase catalyzes the synthesis of cardiolipin by transferring a phosphatidyl group from a second CDP-diacylglycerol to PG. It requires a divalent metal cation cofactor.

## Reactions among these elements
1. Dihydroxyacetone phosphate + NADH => Glycerol 3-phosphate + NAD; catalyst: Glycerol-3-phosphate dehydrogenase [NAD(+)], cytoplasmic (Gpd1)
2. Oleoyl-CoA + Glycerol 3-phosphate => Coenzyme A + LysoPA(18:1(9Z)/0:0); catalyst: Glycerol-3-phosphate acyltransferase (Gpam), glycerol-3-phosphate acyltransferase
3. LysoPA(18:1(9Z)/0:0) + Osbondoyl-CoA => PA(18:1(9Z)/22:5(4Z,7Z,10Z,13Z,16Z)) + Coenzyme A; catalyst: 1-Acyl-sn-glycerol-3-phosphate acyltransferase epsilon (Agpat5)
4. Cytidine triphosphate + PA(18:1(9Z)/22:5(4Z,7Z,10Z,13Z,16Z)) => Pyrophosphate + CDP-DG(18:1(9Z)/22:5(4Z,7Z,10Z,13Z,16Z)); catalyst: Phosphatidate cytidylyltransferase 2 (Cds2)
5. CDP-DG(18:1(9Z)/22:5(4Z,7Z,10Z,13Z,16Z)) + Glycerol 3-phosphate => PGP(18:1(9Z)/22:5(4Z,7Z,10Z,13Z,16Z)) + Cytidine monophosphate; catalyst: CDP-diacylglycerol--glycerol-3-phosphate 3-phosphatidyltransferase, mitochondrial (Pgs1)

## Proteins
Glycerol-3-phosphate dehydrogenase [NAD(+)], cytoplasmic (Gpd1, P13707); Glycerol-3-phosphate dehydrogenase [NAD(+)], cytoplasmic (Gpd1, Q5DTS5); 1-Acyl-sn-glycerol-3-phosphate acyltransferase epsilon (Agpat5, Q9D1E8); 1-acyl-sn-glycerol-3-phosphate acyltransferase epsilon (Agpat5, Q8CGN6); Phosphatidate cytidylyltransferase 2 (Cds2, Q99L43); Phosphatidate cytidylyltransferase 2 (Cds2, Q6NSU1); CDP-diacylglycerol--glycerol-3-phosphate 3-phosphatidyltransferase, mitochondrial (Pgs1, Q8BHF7); CDP-diacylglycerol--glycerol-3-phosphate 3-phosphatidyltransferase, mitochondrial (Pgs1, Q8R4R7); Phosphatidylglycerophosphatase and protein-tyrosine phosphatase 1 (Ptpmt1, Q66GT5); Phosphatidylglycerophosphatase and protein-tyrosine phosphatase 1 (Ptpmt1, Q9D622); Glycerol-3-phosphate acyltransferase; Cardiolipin synthase

## Genes in the diagram
Gpam, Crls1

## Metabolites
CDP-DG(18:1(9Z)/22:5(4Z,7Z,10Z,13Z,16Z)); Coenzyme A; Cytidine monophosphate; Cytidine triphosphate; Dihydroxyacetone phosphate; Glycerol 3-phosphate; Hydrogen Ion; LysoPA(18:1(9Z)/0:0); NAD; NADH; Oleoyl-CoA; Osbondoyl-CoA; PA(18:1(9Z)/22:5(4Z,7Z,10Z,13Z,16Z)); PG(16:0/16:0); PGP(18:1(9Z)/22:5(4Z,7Z,10Z,13Z,16Z)); Phosphate; Pyrophosphate; Water

## References
PMID 3027100, PMID 3755721, PMID 3015943, PMID 1721057, PMID 16682971, PMID 16141072